Biosynthesis of amino acids - Klebsiella terrigena
KEGG pathway rtg01230
Organism: Klebsiella terrigena (Prokaryotes > Bacteria > Enterobacteria > Klebsiella)
Genes are placed on KEGG's reference pathway by orthology. The organism may not use every step.
Class: Pathway map

This map presents a modular architecture of the biosynthesis pathways of twenty amino acids, which may be viewed as consisting of the core part and its extensions. The core part is the KEGG module for conversion of three-carbon compounds from glyceraldehyde-3P to pyruvate, together with the pathways around serine and glycine. This KEGG module is the most conserved one in the KEGG MODULE database and is found in almost all the completely sequenced genomes. The extensions are the pathways containing the reaction modules RM001, RM033, RM032, and RM002 for biosynthesis of branched-chain amino acids (left) and basic amino acids (bottom), and the pathways for biosynthesis of histidine and aromatic amino acids (top right). It is interesting to note that the so-called essential amino acids that cannot be synthesized in human and other organisms generally appear in these extensions. Furthermore, the bottom extension of basic amino acids appears to be most divergent containing multiple pathways for lysine biosynthesis and multiple gene sets for arginine biosynthesis.

[Valine/isoleucine biosynthesis, pyruvate => valine / 2-oxobutanoate => isoleucine (module M00019, complete in this genome)]
(1) Pyruvate => (S)-2-Acetolactate. (S)-2-Acetolactate + CO2 <=> 2 Pyruvate (R00226, EC 2.2.1.6). Catalysed by acetolactate synthase I/II/III large subunit: ilvB_1 (NCTC13098_00035), ilvB_2 (NCTC13098_01035), budB_2 (NCTC13098_03198), ilvI_1 (NCTC13098_06217), ilvG (NCTC13098_07061); acetolactate synthase I/III small subunit: ilvN (NCTC13098_00036), ilvH (NCTC13098_06216); acetolactate synthase II small subunit: ilvM (NCTC13098_07060).
(2) (S)-2-Acetolactate <=> 3-Hydroxy-3-methyl-2-oxobutanoic acid (R05071, EC 1.1.1.86). Catalysed by ketol-acid reductoisomerase: ilvC (NCTC13098_07055).
(3) 3-Hydroxy-3-methyl-2-oxobutanoic acid => (R)-2,3-Dihydroxy-3-methylbutanoate. (R)-2,3-Dihydroxy-3-methylbutanoate + NADP+ <=> 3-Hydroxy-3-methyl-2-oxobutanoic acid + NADPH + H+ (R04440, EC 1.1.1.86). Catalysed by ketol-acid reductoisomerase: ilvC.
  Alternative to steps 2-3: (S)-2-Acetolactate => (R)-2,3-Dihydroxy-3-methylbutanoate. (R)-2,3-Dihydroxy-3-methylbutanoate + NADP+ <=> (S)-2-Acetolactate + NADPH + H+ (R04439, EC 1.1.1.86). Catalysed by ketol-acid reductoisomerase: ilvC.
(4) (R)-2,3-Dihydroxy-3-methylbutanoate => 3-Methyl-2-oxobutanoic acid. (R)-2,3-Dihydroxy-3-methylbutanoate <=> 3-Methyl-2-oxobutanoic acid + H2O (R04441, EC 4.2.1.9). Catalysed by dihydroxy-acid dehydratase: ilvD (NCTC13098_07058).
(5) 3-Methyl-2-oxobutanoic acid <=> L-Valine. L-Valine + 2-Oxoglutarate <=> 3-Methyl-2-oxobutanoic acid + L-Glutamate (R01214, EC 2.6.1.42). Catalysed by branched-chain amino acid aminotransferase: ilvE (NCTC13098_07059).
(6) New starting compound: 2-Oxobutanoate => (S)-2-Aceto-2-hydroxybutanoate. Pyruvate + 2-Oxobutanoate <=> (S)-2-Aceto-2-hydroxybutanoate + CO2 (R08648, EC 2.2.1.6). Catalysed by acetolactate synthase I/II/III large subunit: ilvB_1, ilvB_2, budB_2, ilvI_1, ilvG; acetolactate synthase I/III small subunit: ilvN, ilvH; acetolactate synthase II small subunit: ilvM.
(7) (S)-2-Aceto-2-hydroxybutanoate <=> (R)-3-Hydroxy-3-methyl-2-oxopentanoate (R05069, EC 1.1.1.86). Catalysed by ketol-acid reductoisomerase: ilvC.
(8) (R)-3-Hydroxy-3-methyl-2-oxopentanoate => (R)-2,3-Dihydroxy-3-methylpentanoate. (R)-2,3-Dihydroxy-3-methylpentanoate + NADP+ <=> (R)-3-Hydroxy-3-methyl-2-oxopentanoate + NADPH + H+ (R05068, EC 1.1.1.86). Catalysed by ketol-acid reductoisomerase: ilvC.
(9) (R)-2,3-Dihydroxy-3-methylpentanoate => (S)-3-Methyl-2-oxopentanoic acid. (R)-2,3-Dihydroxy-3-methylpentanoate <=> (S)-3-Methyl-2-oxopentanoic acid + H2O (R05070, EC 4.2.1.9). Catalysed by dihydroxy-acid dehydratase: ilvD.
(10) (S)-3-Methyl-2-oxopentanoic acid <=> L-Isoleucine. L-Isoleucine + 2-Oxoglutarate <=> (S)-3-Methyl-2-oxopentanoic acid + L-Glutamate (R02199, EC 2.6.1.42). Catalysed by branched-chain amino acid aminotransferase: ilvE.

[Lysine biosynthesis, succinyl-DAP pathway, aspartate => lysine (module M00016, complete in this genome)]
(1) L-Aspartate => 4-Phospho-L-aspartate. ATP + L-Aspartate <=> ADP + 4-Phospho-L-aspartate (R00480, EC 2.7.2.4). Catalysed by aspartate kinase: lysC_2 (NCTC13098_06882); bifunctional aspartokinase / homoserine dehydrogenase 1: thrA (NCTC13098_06326); bifunctional aspartokinase / homoserine dehydrogenase 2: metL (NCTC13098_07097).
(2) 4-Phospho-L-aspartate => L-Aspartate 4-semialdehyde. L-Aspartate 4-semialdehyde + Orthophosphate + NADP+ <=> 4-Phospho-L-aspartate + NADPH + H+ (R02291, EC 1.2.1.11). Catalysed by aspartate-semialdehyde dehydrogenase: asd (NCTC13098_00400).
(3) L-Aspartate 4-semialdehyde => (2S,4S)-4-Hydroxy-2,3,4,5-tetrahydrodipicolinate. L-Aspartate 4-semialdehyde + Pyruvate <=> (2S,4S)-4-Hydroxy-2,3,4,5-tetrahydrodipicolinate + H2O (R10147, EC 4.3.3.7). Catalysed by 4-hydroxy-tetrahydrodipicolinate synthase: dapA_1 (NCTC13098_01809), dapA_2 (NCTC13098_01810), dapA_3 (NCTC13098_03580), dapA_4 (NCTC13098_04852), dapA_6 (NCTC13098_04881).
(4) (2S,4S)-4-Hydroxy-2,3,4,5-tetrahydrodipicolinate => 2,3,4,5-Tetrahydrodipicolinate. 2,3,4,5-Tetrahydrodipicolinate + NAD+ + H2O <=> (2S,4S)-4-Hydroxy-2,3,4,5-tetrahydrodipicolinate + NADH + H+ (R04198, EC 1.17.1.8). Catalysed by 4-hydroxy-tetrahydrodipicolinate reductase: dapB_2 (NCTC13098_06280). Alternatively: 2,3,4,5-Tetrahydrodipicolinate + NADP+ + H2O <=> (2S,4S)-4-Hydroxy-2,3,4,5-tetrahydrodipicolinate + NADPH + H+ (R04199, EC 1.17.1.8). Catalysed by 4-hydroxy-tetrahydrodipicolinate reductase: dapB_2.
(5) 2,3,4,5-Tetrahydrodipicolinate => N-Succinyl-2-L-amino-6-oxoheptanedioate. Succinyl-CoA + 2,3,4,5-Tetrahydrodipicolinate + H2O <=> CoA + N-Succinyl-2-L-amino-6-oxoheptanedioate (R04365, EC 2.3.1.117). Catalysed by 2,3,4,5-tetrahydropyridine-2,6-dicarboxylate N-succinyltransferase: dapD (NCTC13098_06089).
(6) N-Succinyl-2-L-amino-6-oxoheptanedioate => N-Succinyl-LL-2,6-diaminoheptanedioate. N-Succinyl-LL-2,6-diaminoheptanedioate + 2-Oxoglutarate <=> N-Succinyl-2-L-amino-6-oxoheptanedioate + L-Glutamate (R04475, EC 2.6.1.17). Catalysed by acetylornithine/N-succinyldiaminopimelate aminotransferase: argD (NCTC13098_00474).
(7) N-Succinyl-LL-2,6-diaminoheptanedioate => LL-2,6-Diaminoheptanedioate. N-Succinyl-LL-2,6-diaminoheptanedioate + H2O <=> Succinate + LL-2,6-Diaminoheptanedioate (R02734, EC 3.5.1.18). Catalysed by succinyl-diaminopimelate desuccinylase: dapE_1 (NCTC13098_01818), dapE_2 (NCTC13098_04311).
(8) LL-2,6-Diaminoheptanedioate <=> meso-2,6-Diaminoheptanedioate (R02735, EC 5.1.1.7). Catalysed by diaminopimelate epimerase: dapF (NCTC13098_07012).
(9) meso-2,6-Diaminoheptanedioate => L-Lysine. meso-2,6-Diaminoheptanedioate <=> L-Lysine + CO2 (R00451, EC 4.1.1.20). Catalysed by diaminopimelate decarboxylase: lysA (NCTC13098_01266).

[Methionine biosynthesis, aspartate => homoserine => methionine (module M00017, complete in this genome)]
(1) L-Aspartate => 4-Phospho-L-aspartate. Reaction R00480 (lysC_2, thrA, metL), as in step 1 of module M00016.
(2) 4-Phospho-L-aspartate => L-Aspartate 4-semialdehyde. Reaction R02291 (asd), as in step 2 of module M00016.
(3) L-Aspartate 4-semialdehyde => L-Homoserine. L-Homoserine + NAD+ <=> L-Aspartate 4-semialdehyde + NADH + H+ (R01773, EC 1.1.1.3). Catalysed by bifunctional aspartokinase / homoserine dehydrogenase 1: thrA; bifunctional aspartokinase / homoserine dehydrogenase 2: metL. Alternatively: L-Homoserine + NADP+ <=> L-Aspartate 4-semialdehyde + NADPH + H+ (R01775, EC 1.1.1.3). Catalysed by bifunctional aspartokinase / homoserine dehydrogenase 1: thrA; bifunctional aspartokinase / homoserine dehydrogenase 2: metL.
(4) L-Homoserine => O-Succinyl-L-homoserine. Succinyl-CoA + L-Homoserine <=> CoA + O-Succinyl-L-homoserine (R01777, EC 2.3.1.46). Catalysed by homoserine O-succinyltransferase/O-acetyltransferase: metA_1 (NCTC13098_06913), metA_2 (NCTC13098_06914).
(5) O-Succinyl-L-homoserine => L-Cystathionine. O-Succinyl-L-homoserine + L-Cysteine <=> L-Cystathionine + Succinate (R03260, EC 2.5.1.48). Catalysed by cystathionine gamma-synthase: metB_1 (NCTC13098_07098).
(6) From the product of step 3: L-Homoserine => O-Phospho-L-homoserine. ATP + L-Homoserine <=> ADP + O-Phospho-L-homoserine (R01771, EC 2.7.1.39). Catalysed by homoserine kinase: thrB (NCTC13098_06325).
(7) O-Phospho-L-homoserine => L-Cystathionine. Reaction R13363. No gene is listed for this step.
(8) L-Cystathionine => L-Homocysteine. L-Cystathionine + H2O <=> L-Homocysteine + Ammonia + Pyruvate (R01286, EC 4.4.1.13). Catalysed by cysteine-S-conjugate beta-lyase: metC_1 (NCTC13098_00927); cysteine-S-conjugate beta-lyase: malY_1 (NCTC13098_03353).
(9) L-Homocysteine => L-Methionine. 5-Methyltetrahydrofolate + L-Homocysteine <=> Tetrahydrofolate + L-Methionine (R00946, EC 2.1.1.13). Catalysed by 5-methyltetrahydrofolate--homocysteine methyltransferase: metH_2 (NCTC13098_06903), metH_3 (NCTC13098_06904), metH_4 (NCTC13098_06905). Alternatively: 5-Methyltetrahydropteroyltri-L-glutamate + L-Homocysteine <=> Tetrahydropteroyltri-L-glutamate + L-Methionine (R04405, EC 2.1.1.14). Catalysed by 5-methyltetrahydropteroyltriglutamate--homocysteine methyltransferase: xecA1 (NCTC13098_04368), metE_2 (NCTC13098_06990).

[Histidine biosynthesis, PRPP => histidine (module M00026, complete in this genome)]
(1) 5-Phospho-alpha-D-ribose 1-diphosphate => 1-(5-Phospho-D-ribosyl)-ATP. 1-(5-Phospho-D-ribosyl)-ATP + Diphosphate <=> ATP + 5-Phospho-alpha-D-ribose 1-diphosphate (R01071, EC 2.4.2.17). Catalysed by ATP phosphoribosyltransferase: hisG (NCTC13098_02358).
(2) 1-(5-Phospho-D-ribosyl)-ATP => Phosphoribosyl-AMP. 1-(5-Phospho-D-ribosyl)-ATP + H2O <=> Phosphoribosyl-AMP + Diphosphate (R04035, EC 3.6.1.31). Catalysed by phosphoribosyl-AMP cyclohydrolase / phosphoribosyl-ATP pyrophosphohydrolase: hisE (NCTC13098_02351).
(3) Phosphoribosyl-AMP => 5-(5-Phospho-D-ribosylaminoformimino)-1-(5-phosphoribosyl)-imidazole-4-carboxamide. Phosphoribosyl-AMP + H2O <=> 5-(5-Phospho-D-ribosylaminoformimino)-1-(5-phosphoribosyl)-imidazole-4-carboxamide (R04037, EC 3.5.4.19). Catalysed by phosphoribosyl-AMP cyclohydrolase: NCTC13098_02538; phosphoribosyl-AMP cyclohydrolase / phosphoribosyl-ATP pyrophosphohydrolase: hisE.
(4) 5-(5-Phospho-D-ribosylaminoformimino)-1-(5-phosphoribosyl)-imidazole-4-carboxamide <=> N-(5'-Phospho-D-1'-ribulosylformimino)-5-amino-1-(5''-phospho-D-ribosyl)-4-imidazolecarboxamide (R04640, EC 5.3.1.16). Catalysed by phosphoribosylformimino-5-aminoimidazole carboxamide ribotide isomerase: hisA (NCTC13098_02353).
(5) N-(5'-Phospho-D-1'-ribulosylformimino)-5-amino-1-(5''-phospho-D-ribosyl)-4-imidazolecarboxamide => D-erythro-1-(Imidazol-4-yl)glycerol 3-phosphate. N-(5'-Phospho-D-1'-ribulosylformimino)-5-amino-1-(5''-phospho-D-ribosyl)-4-imidazolecarboxamide + L-Glutamine <=> D-erythro-1-(Imidazol-4-yl)glycerol 3-phosphate + 1-(5'-Phosphoribosyl)-5-amino-4-imidazolecarboxamide + L-Glutamate (R04558, EC 4.3.2.10). Catalysed by imidazole glycerol-phosphate synthase subunit HisF: hisF (NCTC13098_02352); imidazole glycerol-phosphate synthase subunit HisH: hisH (NCTC13098_02354).
(6) D-erythro-1-(Imidazol-4-yl)glycerol 3-phosphate => 3-(Imidazol-4-yl)-2-oxopropyl phosphate. D-erythro-1-(Imidazol-4-yl)glycerol 3-phosphate <=> 3-(Imidazol-4-yl)-2-oxopropyl phosphate + H2O (R03457, EC 4.2.1.19). Catalysed by imidazoleglycerol-phosphate dehydratase / histidinol-phosphatase: hisB (NCTC13098_02355).
(7) 3-(Imidazol-4-yl)-2-oxopropyl phosphate => L-Histidinol phosphate. L-Histidinol phosphate + 2-Oxoglutarate <=> 3-(Imidazol-4-yl)-2-oxopropyl phosphate + L-Glutamate (R03243, EC 2.6.1.9). Catalysed by histidinol-phosphate aminotransferase: hisC (NCTC13098_02356).
(8) L-Histidinol phosphate => L-Histidinol. L-Histidinol phosphate + H2O <=> L-Histidinol + Orthophosphate (R03013, EC 3.1.3.15). Catalysed by imidazoleglycerol-phosphate dehydratase / histidinol-phosphatase: hisB.
(9) L-Histidinol => L-Histidinal. L-Histidinol + NAD+ <=> L-Histidinal + NADH + H+ (R03012, EC 1.1.1.23). Catalysed by histidinol dehydrogenase: hisD (NCTC13098_02357).
(10) L-Histidinal => L-Histidine. L-Histidinal + H2O + NAD+ <=> L-Histidine + NADH + H+ (R01163, EC 1.1.1.23). Catalysed by histidinol dehydrogenase: hisD.

[Shikimate pathway, phosphoenolpyruvate + erythrose-4P => chorismate (module M00022, complete in this genome)]
(1) Phosphoenolpyruvate + D-Erythrose 4-phosphate => 2-Dehydro-3-deoxy-D-arabino-heptonate 7-phosphate. Phosphoenolpyruvate + D-Erythrose 4-phosphate + H2O <=> 2-Dehydro-3-deoxy-D-arabino-heptonate 7-phosphate + Orthophosphate (R01826, EC 2.5.1.54). Catalysed by 3-deoxy-7-phosphoheptulonate synthase: aroF (NCTC13098_01667), aroG_1 (NCTC13098_03074), aroG_2 (NCTC13098_05261).
(2) 2-Dehydro-3-deoxy-D-arabino-heptonate 7-phosphate => 3-Dehydroquinate. 2-Dehydro-3-deoxy-D-arabino-heptonate 7-phosphate <=> 3-Dehydroquinate + Orthophosphate (R03083, EC 4.2.3.4). Catalysed by 3-dehydroquinate synthase: aroB (NCTC13098_00456).
(3) 3-Dehydroquinate => 3-Dehydroshikimate. 3-Dehydroquinate <=> 3-Dehydroshikimate + H2O (R03084, EC 4.2.1.10). Catalysed by 3-dehydroquinate dehydratase I: aroD (NCTC13098_06227); 3-dehydroquinate dehydratase II: aroQ (NCTC13098_00606).
(4) 3-Dehydroshikimate => Shikimate. Shikimate + NADP+ <=> 3-Dehydroshikimate + NADPH + H+ (R02413, EC 1.1.1.25). Catalysed by shikimate dehydrogenase: aroE_1 (NCTC13098_00541), NCTC13098_06898.
(5) Shikimate => Shikimate 3-phosphate. ATP + Shikimate <=> ADP + Shikimate 3-phosphate (R02412, EC 2.7.1.71). Catalysed by shikimate kinase: aroK (NCTC13098_00455), aroL (NCTC13098_05865).
(6) Shikimate 3-phosphate => 5-O-(1-Carboxyvinyl)-3-phosphoshikimate. Phosphoenolpyruvate + Shikimate 3-phosphate <=> Orthophosphate + 5-O-(1-Carboxyvinyl)-3-phosphoshikimate (R03460, EC 2.5.1.19). Catalysed by 3-phosphoshikimate 1-carboxyvinyltransferase: aroA (NCTC13098_05040).
(7) 5-O-(1-Carboxyvinyl)-3-phosphoshikimate => Chorismate. 5-O-(1-Carboxyvinyl)-3-phosphoshikimate <=> Chorismate + Orthophosphate (R01714, EC 4.2.3.5). Catalysed by chorismate synthase: aroC_1 (NCTC13098_01919).

[Tryptophan biosynthesis, chorismate => tryptophan (module M00023, complete in this genome)]
(1) Chorismate => Anthranilate. Chorismate + Ammonia <=> Anthranilate + Pyruvate + H2O (R00985, EC 4.1.3.27). Catalysed by anthranilate synthase component I: trpE (NCTC13098_04164); anthranilate synthase/phosphoribosyltransferase: trpD_1 (NCTC13098_04165). Alternatively: Chorismate + L-Glutamine <=> Anthranilate + Pyruvate + L-Glutamate (R00986, EC 4.1.3.27). Catalysed by anthranilate synthase component I: trpE; anthranilate synthase/phosphoribosyltransferase: trpD_1.
(2) Anthranilate => N-(5-Phospho-D-ribosyl)anthranilate. N-(5-Phospho-D-ribosyl)anthranilate + Diphosphate <=> Anthranilate + 5-Phospho-alpha-D-ribose 1-diphosphate (R01073, EC 2.4.2.18). Catalysed by anthranilate synthase/phosphoribosyltransferase: trpD_1.
(3) N-(5-Phospho-D-ribosyl)anthranilate <=> 1-(2-Carboxyphenylamino)-1-deoxy-D-ribulose 5-phosphate (R03509, EC 5.3.1.24). Catalysed by indole-3-glycerol phosphate synthase / phosphoribosylanthranilate isomerase: trpC (NCTC13098_04167).
(4) 1-(2-Carboxyphenylamino)-1-deoxy-D-ribulose 5-phosphate => Indoleglycerol phosphate. 1-(2-Carboxyphenylamino)-1-deoxy-D-ribulose 5-phosphate <=> Indoleglycerol phosphate + CO2 + H2O (R03508, EC 4.1.1.48). Catalysed by indole-3-glycerol phosphate synthase / phosphoribosylanthranilate isomerase: trpC.
(5) Indoleglycerol phosphate => L-Tryptophan. L-Serine + Indoleglycerol phosphate <=> L-Tryptophan + D-Glyceraldehyde 3-phosphate + H2O (R02722, EC 4.2.1.20). Catalysed by tryptophan synthase alpha chain: trpA (NCTC13098_04169); tryptophan synthase beta chain: trpB (NCTC13098_04168).

[Glycolysis, core module involving three-carbon compounds (module M00002, complete in this genome)]
(1) Glycerone phosphate <=> D-Glyceraldehyde 3-phosphate. D-Glyceraldehyde 3-phosphate <=> Glycerone phosphate (R01015, EC 5.3.1.1). Catalysed by triosephosphate isomerase (TIM): tpiA_1 (NCTC13098_00105).
(2) D-Glyceraldehyde 3-phosphate <=> 3-Phospho-D-glyceroyl phosphate. D-Glyceraldehyde 3-phosphate + Orthophosphate + NAD+ <=> 3-Phospho-D-glyceroyl phosphate + NADH + H+ (R01061, EC 1.2.1.12). Catalysed by glyceraldehyde 3-phosphate dehydrogenase (phosphorylating): gap_1 (NCTC13098_03510), gap_3 (NCTC13098_03978), gapA_2 (NCTC13098_04235).
(3) 3-Phospho-D-glyceroyl phosphate <=> 3-Phospho-D-glycerate. ATP + 3-Phospho-D-glycerate <=> ADP + 3-Phospho-D-glyceroyl phosphate (R01512, EC 2.7.2.3). Catalysed by phosphoglycerate kinase: pgk (NCTC13098_01040).
(4) 3-Phospho-D-glycerate <=> 2-Phospho-D-glycerate. 2-Phospho-D-glycerate <=> 3-Phospho-D-glycerate (R01518, EC 5.4.2.11, 5.4.2.12). Catalysed by 2,3-bisphosphoglycerate-dependent phosphoglycerate mutase: gpmA (NCTC13098_05260); 2,3-bisphosphoglycerate-independent phosphoglycerate mutase: gpmI (NCTC13098_00154); 2,3-bisphosphoglycerate-dependent phosphoglycerate mutase: cobC_3 (NCTC13098_06336).
(5) 2-Phospho-D-glycerate <=> Phosphoenolpyruvate. 2-Phospho-D-glycerate <=> Phosphoenolpyruvate + H2O (R00658, EC 4.2.1.11). Catalysed by enolase 1/2/3: eno (NCTC13098_04840).
(6) Phosphoenolpyruvate => Pyruvate. ATP + Pyruvate <=> ADP + Phosphoenolpyruvate (R00200, EC 2.7.1.40). Catalysed by pyruvate kinase: pykF (NCTC13098_03098).

[Ornithine biosynthesis, glutamate => ornithine (module M00028, complete in this genome)]
(1) L-Glutamate => N-Acetyl-L-glutamate. Acetyl-CoA + L-Glutamate <=> CoA + N-Acetyl-L-glutamate (R00259, EC 2.3.1.1). Catalysed by amino-acid N-acetyltransferase: argA (NCTC13098_01299).
(2) N-Acetyl-L-glutamate => N-Acetyl-L-glutamate 5-phosphate. ATP + N-Acetyl-L-glutamate <=> ADP + N-Acetyl-L-glutamate 5-phosphate (R02649, EC 2.7.2.8). Catalysed by acetylglutamate kinase: argB (NCTC13098_07084).
(3) N-Acetyl-L-glutamate 5-phosphate => N-Acetyl-L-glutamate 5-semialdehyde. N-Acetyl-L-glutamate 5-semialdehyde + Orthophosphate + NADP+ <=> N-Acetyl-L-glutamate 5-phosphate + NADPH + H+ (R03443, EC 1.2.1.38). Catalysed by N-acetyl-gamma-glutamyl-phosphate reductase: argC_1 (NCTC13098_04315), argC_3 (NCTC13098_07086).
(4) N-Acetyl-L-glutamate 5-semialdehyde => N-Acetylornithine. N-Acetylornithine + 2-Oxoglutarate <=> N-Acetyl-L-glutamate 5-semialdehyde + L-Glutamate (R02283, EC 2.6.1.11). Catalysed by acetylornithine/N-succinyldiaminopimelate aminotransferase: argD.
(5) N-Acetylornithine => L-Ornithine. N-Acetylornithine + H2O <=> Acetate + L-Ornithine (R00669, EC 3.5.1.16). Catalysed by acetylornithine deacetylase: argE_1 (NCTC13098_00948), argE_3 (NCTC13098_07087).

[Pentose phosphate pathway, non-oxidative phase, fructose-6P => ribose-5P (module M00007, complete in this genome)]
(1) D-Fructose 6-phosphate + D-Glyceraldehyde 3-phosphate <=> D-Erythrose 4-phosphate + D-Xylulose 5-phosphate (R01067, EC 2.2.1.1). Catalysed by transketolase: tktA_1 (NCTC13098_01037), tktA_2 (NCTC13098_01038), tktA_3 (NCTC13098_01635), tktB_1 (NCTC13098_01830), tktA_4 (NCTC13098_01970), dxs_1 (NCTC13098_01971), tktA_5 (NCTC13098_03169), tktB_2 (NCTC13098_05052), dxs_2 (NCTC13098_05054), dxs_3 (NCTC13098_05449), tkt (NCTC13098_05450).
(2) D-Erythrose 4-phosphate + D-Fructose 6-phosphate <=> Sedoheptulose 7-phosphate + D-Glyceraldehyde 3-phosphate. Sedoheptulose 7-phosphate + D-Glyceraldehyde 3-phosphate <=> D-Erythrose 4-phosphate + D-Fructose 6-phosphate (R08575, EC 2.2.1.2). Catalysed by transaldolase: talA_1 (NCTC13098_01634), talA_2 (NCTC13098_03160), talB_2 (NCTC13098_06315).
(3) Sedoheptulose 7-phosphate + D-Glyceraldehyde 3-phosphate <=> D-Ribose 5-phosphate + D-Xylulose 5-phosphate (R01641, EC 2.2.1.1). Catalysed by transketolase: tktA_1, tktA_2, tktA_3, tktB_1, tktA_4, dxs_1, tktA_5, tktB_2, dxs_2, dxs_3, tkt.
(4) D-Xylulose 5-phosphate <=> D-Ribulose 5-phosphate. D-Ribulose 5-phosphate <=> D-Xylulose 5-phosphate (R01529, EC 5.1.3.1). Catalysed by ribulose-phosphate 3-epimerase: rpe (NCTC13098_00459).
(5) D-Ribulose 5-phosphate <=> D-Ribose 5-phosphate. D-Ribose 5-phosphate <=> D-Ribulose 5-phosphate (R01056, EC 5.3.1.6). Catalysed by ribose 5-phosphate isomerase A: rpiA (NCTC13098_01046); ribose 5-phosphate isomerase B: rpiB (NCTC13098_01633).

[Formaldehyde assimilation, ribulose monophosphate pathway (module M00345, complete in this genome)]
(1) D-Ribulose 5-phosphate + Formaldehyde <=> D-arabino-Hex-3-ulose 6-phosphate (R05338, EC 4.1.2.43). Catalysed by 3-hexulose-6-phosphate synthase: NCTC13098_03929.
(2) D-arabino-Hex-3-ulose 6-phosphate <=> D-Fructose 6-phosphate (R05339, EC 5.3.1.27). Catalysed by 6-phospho-3-hexuloisomerase: hxlB (NCTC13098_03928).
(3) D-Fructose 6-phosphate <=> D-Fructose 1,6-bisphosphate. ATP + D-Fructose 6-phosphate <=> ADP + D-Fructose 1,6-bisphosphate (R00756, EC 2.7.1.11). Catalysed by 6-phosphofructokinase 1: pfkA_1 (NCTC13098_02404), pfkA_2 (NCTC13098_07111); 6-phosphofructokinase 2: pfkB (NCTC13098_03049).
(4) D-Fructose 1,6-bisphosphate <=> D-Glyceraldehyde 3-phosphate. D-Fructose 1,6-bisphosphate <=> Glycerone phosphate + D-Glyceraldehyde 3-phosphate (R01068, EC 4.1.2.13). Catalysed by fructose-bisphosphate aldolase, class II: fbaA (NCTC13098_01041), fba (NCTC13098_05844); fructose-bisphosphate aldolase, class I: fbaB_1 (NCTC13098_02220).

[Serine biosynthesis, glycerate-3P => serine (module M00020, complete in this genome)]
(1) 3-Phospho-D-glycerate <=> 3-Phosphonooxypyruvate. 3-Phospho-D-glycerate + NAD+ <=> 3-Phosphonooxypyruvate + NADH + H+ (R01513, EC 1.1.1.95). Catalysed by D-3-phosphoglycerate dehydrogenase / 2-oxoglutarate reductase: serA (NCTC13098_01047), NCTC13098_05402.
(2) 3-Phosphonooxypyruvate <=> O-Phospho-L-serine. O-Phospho-L-serine + 2-Oxoglutarate <=> 3-Phosphonooxypyruvate + L-Glutamate (R04173, EC 2.6.1.52). Catalysed by phosphoserine aminotransferase: serC_1 (NCTC13098_05041).
(3) O-Phospho-L-serine => L-Serine. O-Phospho-L-serine + H2O <=> L-Serine + Orthophosphate (R00582, EC 3.1.3.3). Catalysed by phosphoserine phosphatase: serB (NCTC13098_06349).

[Phenylalanine biosynthesis, chorismate => phenylpyruvate => phenylalanine (module M00024, complete in this genome)]
(1) Chorismate <=> Prephenate (R01715, EC 5.4.99.5). Catalysed by chorismate mutase / prephenate dehydratase: pheA (NCTC13098_01671); chorismate mutase / prephenate dehydrogenase: tyrA_1 (NCTC13098_01668).
(2) Prephenate => Phenylpyruvate. Prephenate <=> Phenylpyruvate + H2O + CO2 (R01373, EC 4.2.1.51, 4.2.1.91). Catalysed by cyclohexadienyl dehydratase: pheC (NCTC13098_01601); chorismate mutase / prephenate dehydratase: pheA.
(3) Phenylpyruvate => L-Phenylalanine. L-Phenylalanine + 2-Oxoglutarate <=> Phenylpyruvate + L-Glutamate (R00694, EC 2.6.1.1, 2.6.1.57, 2.6.1.9). Catalysed by aspartate aminotransferase: NCTC13098_04882; aspartate aminotransferase: aspC_2 (NCTC13098_05020); histidinol-phosphate aminotransferase: hisC; aromatic-amino-acid transaminase: tyrB (NCTC13098_06844).

[Tyrosine biosynthesis, chorismate => HPP => tyrosine (module M00025, complete in this genome)]
(1) Chorismate => Prephenate. Reaction R01715 (pheA, tyrA_1), as in step 1 of module M00024.
(2) Prephenate => 3-(4-Hydroxyphenyl)pyruvate. Prephenate + NAD+ <=> 3-(4-Hydroxyphenyl)pyruvate + CO2 + NADH + H+ (R01728, EC 1.3.1.12). Catalysed by chorismate mutase / prephenate dehydrogenase: tyrA_1.
(3) 3-(4-Hydroxyphenyl)pyruvate => L-Tyrosine. L-Tyrosine + 2-Oxoglutarate <=> 3-(4-Hydroxyphenyl)pyruvate + L-Glutamate (R00734, EC 2.6.1.1, 2.6.1.57, 2.6.1.9). Catalysed by aspartate aminotransferase: NCTC13098_04882; aspartate aminotransferase: aspC_2; histidinol-phosphate aminotransferase: hisC; aromatic-amino-acid transaminase: tyrB.

[Citrate cycle, first carbon oxidation, oxaloacetate => 2-oxoglutarate (module M00010, complete in this genome)]
(1) Oxaloacetate + Acetyl-CoA => Citrate. Citrate + CoA <=> Acetyl-CoA + H2O + Oxaloacetate (R00351, EC 2.3.3.1). Catalysed by citrate synthase: gltA_1 (NCTC13098_03703), gltA_2 (NCTC13098_05293).
(2) Citrate => Isocitrate. Citrate <=> cis-Aconitate + H2O (R01325, EC 4.2.1.3). Catalysed by aconitate hydratase 2 / 2-methylisocitrate dehydratase: acnB (NCTC13098_06162); aconitate hydratase A / 2-methylisocitrate dehydratase: acnA (NCTC13098_04139). Then: Isocitrate <=> cis-Aconitate + H2O (R01900, EC 4.2.1.3). Catalysed by aconitate hydratase 2 / 2-methylisocitrate dehydratase: acnB; aconitate hydratase A / 2-methylisocitrate dehydratase: acnA. Alternatively: Citrate <=> Isocitrate (R01324, EC 4.2.1.3). Catalysed by aconitate hydratase 2 / 2-methylisocitrate dehydratase: acnB; aconitate hydratase A / 2-methylisocitrate dehydratase: acnA.
(3) Isocitrate => 2-Oxoglutarate. Isocitrate + NADP+ <=> Oxalosuccinate + NADPH + H+ (R01899, EC 1.1.1.42). Catalysed by isocitrate dehydrogenase: icd (NCTC13098_04383). Then: Oxalosuccinate <=> 2-Oxoglutarate + CO2 (R00268, EC 1.1.1.42). Catalysed by isocitrate dehydrogenase: icd. Alternatively: Isocitrate + NADP+ <=> 2-Oxoglutarate + CO2 + NADPH + H+ (R00267, EC 1.1.1.42). Catalysed by isocitrate dehydrogenase: icd.

[Proline biosynthesis, glutamate => proline (module M00015, complete in this genome)]
(1) L-Glutamate => L-Glutamyl 5-phosphate. ATP + L-Glutamate <=> ADP + L-Glutamyl 5-phosphate (R00239, EC 2.7.2.11). Catalysed by glutamate 5-kinase: proB (NCTC13098_05924).
(2) L-Glutamyl 5-phosphate => L-Glutamate 5-semialdehyde. L-Glutamate 5-semialdehyde + Orthophosphate + NADP+ <=> L-Glutamyl 5-phosphate + NADPH + H+ (R03313, EC 1.2.1.41). Catalysed by glutamate-5-semialdehyde dehydrogenase: proA (NCTC13098_05925).
(3) L-Glutamate 5-semialdehyde => (S)-1-Pyrroline-5-carboxylate. L-Glutamate 5-semialdehyde <=> (S)-1-Pyrroline-5-carboxylate + H2O (R03314). Non-enzymatic.
(4) (S)-1-Pyrroline-5-carboxylate => L-Proline. L-Proline + NADP+ <=> (S)-1-Pyrroline-5-carboxylate + NADPH + H+ (R01251, EC 1.5.1.2). Catalysed by pyrroline-5-carboxylate reductase: proC_1 (NCTC13098_03638), proC_2 (NCTC13098_05868).

[Arginine biosynthesis, ornithine => arginine (module M00844, complete in this genome)]
(1) Carbamoyl phosphate + L-Ornithine => L-Citrulline. Carbamoyl phosphate + L-Ornithine <=> Orthophosphate + L-Citrulline (R01398, EC 2.1.3.3). Catalysed by ornithine carbamoyltransferase: argI_2 (NCTC13098_06608).
(2) L-Citrulline + L-Aspartate => N-(L-Arginino)succinate. ATP + L-Citrulline + L-Aspartate <=> AMP + Diphosphate + N-(L-Arginino)succinate (R01954, EC 6.3.4.5). Catalysed by argininosuccinate synthase: argG_2 (NCTC13098_00708).
(3) N-(L-Arginino)succinate => L-Arginine + Fumarate. N-(L-Arginino)succinate <=> Fumarate + L-Arginine (R01086, EC 4.3.2.1). Catalysed by argininosuccinate lyase: argH_2 (NCTC13098_07083).

[Cysteine biosynthesis, serine => cysteine (module M00021, complete in this genome)]
(1) L-Serine => O-Acetyl-L-serine. L-Serine + Acetyl-CoA <=> O-Acetyl-L-serine + CoA (R00586, EC 2.3.1.30). Catalysed by serine O-acetyltransferase: cysE_1 (NCTC13098_00160), cysE_3 (NCTC13098_02572).
(2) O-Acetyl-L-serine + Hydrogen sulfide => L-Cysteine. O-Acetyl-L-serine + Hydrogen sulfide <=> L-Cysteine + Acetate (R00897, EC 2.5.1.47). Catalysed by cysteine synthase: cysK_1 (NCTC13098_01852), cysK_3 (NCTC13098_05772).

[Cysteine biosynthesis, methionine => cysteine (module M00609, partly present)]
(1) L-Methionine => S-Adenosyl-L-methionine. Orthophosphate + Diphosphate + S-Adenosyl-L-methionine <=> ATP + L-Methionine + H2O (R00177, EC 2.5.1.6). Catalysed by S-adenosylmethionine synthetase: metK_1 (NCTC13098_01018), metK_2 (NCTC13098_04265).
(2) S-Adenosyl-L-methionine => S-Adenosyl-L-homocysteine. Reaction R10404. No gene is listed for this step.
(3) S-Adenosyl-L-homocysteine => S-Ribosyl-L-homocysteine. S-Adenosyl-L-homocysteine + H2O <=> S-Ribosyl-L-homocysteine + Adenine (R00194, EC 3.2.2.9). Catalysed by adenosylhomocysteine nucleosidase: mtnN (NCTC13098_06094).
(4) S-Ribosyl-L-homocysteine => L-Homocysteine. S-Ribosyl-L-homocysteine <=> (S)-4,5-Dihydroxypentane-2,3-dione + L-Homocysteine (R01291, EC 4.4.1.21). Catalysed by S-ribosylhomocysteine lyase: luxS (NCTC13098_01553).
(5) L-Homocysteine => L-Cystathionine. Reaction R10305. No gene is listed for this step.
(6) L-Cystathionine => L-Cysteine. L-Cystathionine + H2O <=> L-Cysteine + Ammonia + 2-Oxobutanoate (R01001, EC 4.4.1.1). Catalysed by cystathionine gamma-lyase: metC_3 (NCTC13098_00955), metC_4 (NCTC13098_03206).

[Isoleucine biosynthesis, pyruvate => 2-oxobutanoate (module M00535, partly present)]
(1) Pyruvate => (R)-2-Methylmalate. Reaction R07399. No gene is listed for this step.
(2) (R)-2-Methylmalate => 2-Methylmaleate. (R)-2-Methylmalate <=> 2-Methylmaleate + H2O (R03896, EC 4.2.1.35). Catalysed by 3-isopropylmalate/(R)-2-methylmalate dehydratase large subunit: leuC (NCTC13098_06225); 3-isopropylmalate/(R)-2-methylmalate dehydratase small subunit: leuD1 (NCTC13098_06226).
(3) 2-Methylmaleate => D-erythro-3-Methylmalate. 2-Methylmaleate + H2O <=> D-erythro-3-Methylmalate (R03898, EC 4.2.1.35). Catalysed by 3-isopropylmalate/(R)-2-methylmalate dehydratase large subunit: leuC; 3-isopropylmalate/(R)-2-methylmalate dehydratase small subunit: leuD1.
(4) D-erythro-3-Methylmalate => 2-Oxobutanoate. 2-Oxobutanoate + CO2 + NADH + H+ <=> D-erythro-3-Methylmalate + NAD+ (R00994, EC 1.1.1.85). Catalysed by 3-isopropylmalate dehydrogenase: leuB (NCTC13098_06224).

[Further reactions]
  N-Acetyl-L-citrulline => L-Citrulline. N-Acetyl-L-citrulline + H2O <=> Acetate + L-Citrulline (R09107, EC 3.5.1.16). Catalysed by acetylornithine deacetylase: argE_1, argE_3.
  L-Threonine => 2-Oxobutanoate. L-Threonine <=> 2-Oxobutanoate + Ammonia (R00996, EC 4.3.1.19). Catalysed by threonine dehydratase: ilvA (NCTC13098_07057).
  Prephenate => L-Arogenate. Oxaloacetate + L-Arogenate <=> L-Aspartate + Prephenate (R01731, EC 2.6.1.57). Catalysed by aromatic-amino-acid transaminase: tyrB.
  L-Arogenate => L-Phenylalanine. L-Arogenate <=> L-Phenylalanine + H2O + CO2 (R00691, EC 4.2.1.51, 4.2.1.91). Catalysed by cyclohexadienyl dehydratase: pheC; chorismate mutase / prephenate dehydratase: pheA.
  D-Ribose 5-phosphate => 5-Phospho-alpha-D-ribose 1-diphosphate. ATP + D-Ribose 5-phosphate <=> AMP + 5-Phospho-alpha-D-ribose 1-diphosphate (R01049, EC 2.7.6.1). Catalysed by ribose-phosphate pyrophosphokinase: prs (NCTC13098_02981).
  L-Aspartate 4-semialdehyde => L-2,4-Diaminobutanoate. L-Glutamate + L-Aspartate 4-semialdehyde <=> 2-Oxoglutarate + L-2,4-Diaminobutanoate (R06977, EC 2.6.1.76). Catalysed by diaminobutyrate-2-oxoglutarate transaminase: dat (NCTC13098_03726).
  3-Methyl-2-oxobutanoic acid => alpha-Isopropylmalate. alpha-Isopropylmalate + CoA <=> Acetyl-CoA + 3-Methyl-2-oxobutanoic acid + H2O (R01213, EC 2.3.3.13). Catalysed by 2-isopropylmalate synthase: leuA_3 (NCTC13098_01556), leuA_6 (NCTC13098_06222).
  alpha-Isopropylmalate => (2R,3S)-3-Isopropylmalate. (2R,3S)-3-Isopropylmalate <=> alpha-Isopropylmalate (R10170, EC 4.2.1.33). Catalysed by 3-isopropylmalate/(R)-2-methylmalate dehydratase large subunit: leuC; 3-isopropylmalate/(R)-2-methylmalate dehydratase small subunit: leuD1.
  (2R,3S)-3-Isopropylmalate => 4-Methyl-2-oxopentanoate. (2R,3S)-3-Isopropylmalate + NAD+ <=> 4-Methyl-2-oxopentanoate + CO2 + NADH + H+ (R10052, EC 1.1.1.85). Catalysed by 3-isopropylmalate dehydrogenase: leuB.
  L-Aspartate <=> Oxaloacetate. L-Aspartate + 2-Oxoglutarate <=> Oxaloacetate + L-Glutamate (R00355, EC 2.6.1.1). Catalysed by aspartate aminotransferase: NCTC13098_04882; aspartate aminotransferase: aspC_2.
  L-Aspartate => L-Asparagine. ATP + L-Aspartate + Ammonia <=> AMP + Diphosphate + L-Asparagine (R00483, EC 6.3.1.1). Catalysed by aspartate--ammonia ligase: asnA (NCTC13098_07194).
  L-Aspartate => L-Asparagine. ATP + L-Aspartate + L-Glutamine + H2O <=> AMP + Diphosphate + L-Asparagine + L-Glutamate (R00578, EC 6.3.5.4). Catalysed by asparagine synthase (glutamine-hydrolysing): asnB_2 (NCTC13098_05333).
  L-Glutamate => L-Glutamine. ATP + L-Glutamate + Ammonia <=> ADP + Orthophosphate + L-Glutamine (R00253, EC 6.3.1.2). Catalysed by glutamine synthetase: glnA (NCTC13098_07156).
  L-Glutamine => L-Glutamate. 2 L-Glutamate + NADP+ <=> L-Glutamine + 2-Oxoglutarate + NADPH + H+ (R00114, EC 1.4.1.13). Catalysed by glutamate synthase (NADPH) large chain: gltB_2 (NCTC13098_00653); glutamate synthase (NADPH) small chain: gltD_2 (NCTC13098_00651).
  L-Threonine <=> Glycine. L-Threonine <=> Glycine + Acetaldehyde (R00751, EC 4.1.2.48). Catalysed by threonine aldolase: ltaE (NCTC13098_05090).
  Glycine <=> L-Serine. 5,10-Methylenetetrahydrofolate + Glycine + H2O <=> Tetrahydrofolate + L-Serine (R00945, EC 2.1.2.1). Catalysed by glycine hydroxymethyltransferase: glyA (NCTC13098_01729).
  L-Serine => Pyruvate. L-Serine <=> Pyruvate + Ammonia (R00220, EC 4.3.1.17, 4.3.1.19). Catalysed by L-serine dehydratase: sdaA_1 (NCTC13098_02785); threonine dehydratase: ilvA.
  2-Oxoglutarate <=> L-Glutamate. L-Alanine + 2-Oxoglutarate <=> Pyruvate + L-Glutamate (R00258, EC 2.6.1.2). Catalysed by alanine-synthesizing transaminase: NCTC13098_01981.
  (S)-1-Pyrroline-5-carboxylate => L-Proline. L-Proline + NAD+ <=> (S)-1-Pyrroline-5-carboxylate + NADH + H+ (R01248, EC 1.5.1.2). Catalysed by pyrroline-5-carboxylate reductase: proC_1, proC_2.
  O-Phospho-L-serine => L-Cysteine. O-Phospho-L-serine + Hydrogen sulfide <=> L-Cysteine + Orthophosphate (R07274, EC 2.5.1.47). Catalysed by cysteine synthase: cysK_1, cysK_3.
  L-Histidinol => L-Histidine. L-Histidinol + 2 NAD+ + H2O <=> L-Histidine + 2 NADH + 2 H+ (R01158, EC 1.1.1.23). Catalysed by histidinol dehydrogenase: hisD.
  L-Leucine <=> 4-Methyl-2-oxopentanoate. L-Leucine + 2-Oxoglutarate <=> 4-Methyl-2-oxopentanoate + L-Glutamate (R01090, EC 2.6.1.42). Catalysed by branched-chain amino acid aminotransferase: ilvE.

[Modules complete in this genome]
  Valine/isoleucine biosynthesis, pyruvate => valine / 2-oxobutanoate => isoleucine (M00019)
  Serine biosynthesis, glycerate-3P => serine (M00020)
  Cysteine biosynthesis, serine => cysteine (M00021)
  Shikimate pathway, phosphoenolpyruvate + erythrose-4P => chorismate (M00022)
  Tryptophan biosynthesis, chorismate => tryptophan (M00023)
  Phenylalanine biosynthesis, chorismate => phenylpyruvate => phenylalanine (M00024)
  Tyrosine biosynthesis, chorismate => HPP => tyrosine (M00025)
  Histidine biosynthesis, PRPP => histidine (M00026)
  Ornithine biosynthesis, glutamate => ornithine (M00028)
  Formaldehyde assimilation, ribulose monophosphate pathway (M00345)
  Citrate cycle, first carbon oxidation, oxaloacetate => 2-oxoglutarate (M00010)
  Glycolysis, core module involving three-carbon compounds (M00002)
  PRPP biosynthesis, ribose-5P => PRPP (M00005)
  Pentose phosphate pathway, non-oxidative phase, fructose-6P => ribose-5P (M00007)
  Proline biosynthesis, glutamate => proline (M00015)
  Lysine biosynthesis, succinyl-DAP pathway, aspartate => lysine (M00016)
  Methionine biosynthesis, aspartate => homoserine => methionine (M00017)
  Isoleucine biosynthesis, threonine => 2-oxobutanoate => isoleucine (M00570)
  Pentose phosphate pathway, archaea, fructose-6P => ribose-5P (M00580)
  Leucine biosynthesis, 2-oxoisovalerate => 2-oxoisocaproate (M00432)
  Arginine biosynthesis, ornithine => arginine (M00844)
